lane122s000600_bin.5.s (franciscozorrilla/soil_auxo): Iron uptake and metabolism
Organism: an organism or community that the file does not name
3 reactions.
The model file names no subsystems; reactions are grouped by the subsystem or pathway that their identifiers have in BiGG, VMH, KEGG or MetaCyc, so a group may be only a fragment of its pathway.

1. Iron transport from ferric dicitrate via ABC system  periplasm
   ATP [cytosol] + Fe(III)dicitrate [periplasm] + H2O [cytosol] => ADP [cytosol] + Fe(III)dicitrate [cytosol] + H+ [cytosol] + Phosphate [cytosol]

2. Ferric dicitrate chelation
   2 Citrate + Iron (Fe3+) <=> Fe(III)dicitrate  (cytosol)
   Genes: none (spontaneous)

3. Ferripyoverdine complex formation  P putida KT2440 specific
   Iron (Fe3+) + Pyoverdine P putida specific <=> Ferrypyoverdine P putida KT2440 specific  (extracellular space)
   Genes: none (spontaneous)